Metabolic pathways - Legionella pneumophila subsp. pneumophila HL06041035 (serogroup 1) (part 3 of 6)
KEGG pathway lph01100
Organism: Legionella pneumophila subsp. pneumophila HL06041035 (serogroup 1) (Prokaryotes > Bacteria > other Gammaproteobacteria > Legionella)
The steps and any description are KEGG's general ones. This genome's genes are matched to them by orthology.

## CMP-Leg5Ac7Ac biosynthesis, UDP-BacNAc4NAc => CMP-Leg5Ac7Ac (module M01011, complete in this genome)
Step 3: N,N'-Diacetyllegionaminate <=> CMP-N,N'-diacetyllegionaminate. CTP + N,N'-Diacetyllegionaminate <=> CMP-N,N'-diacetyllegionaminate + Diphosphate (R10182, EC 2.7.7.82). Catalysed by CMP-N,N'-diacetyllegionaminic acid synthase: neuA (LPV_0877).

## GDP-Man biosynthesis, Fru-6P => GDP-Man (module M01000, complete in this genome)
Step 1: D-Fructose 6-phosphate <=> D-Mannose 6-phosphate. D-Mannose 6-phosphate <=> D-Fructose 6-phosphate (R00772, EC 5.3.1.8). Catalysed by mannose-1-phosphate guanylyltransferase / mannose-6-phosphate isomerase: cpsB (LPV_3245).
Step 2: D-Mannose 6-phosphate <=> D-Mannose 1-phosphate (R01818, EC 5.4.2.8). Catalysed by phosphomannomutase / phosphoglucomutase: algC (LPV_2811).
Step 3: D-Mannose 1-phosphate <=> GDP-mannose. GTP + D-Mannose 1-phosphate <=> Diphosphate + GDP-mannose (R00885, EC 2.7.7.13). Catalysed by mannose-1-phosphate guanylyltransferase / mannose-6-phosphate isomerase: cpsB.

## C10-C20 isoprenoid biosynthesis, bacteria (module M00364, complete in this genome)
Step 1: Dimethylallyl diphosphate + Isopentenyl diphosphate <=> Geranyl diphosphate. Dimethylallyl diphosphate + Isopentenyl diphosphate <=> Diphosphate + Geranyl diphosphate (R01658, EC 2.5.1.1). Catalysed by farnesyl diphosphate synthase: ispA (LPV_2600).
Step 2: Geranyl diphosphate + Isopentenyl diphosphate <=> trans,trans-Farnesyl diphosphate. Geranyl diphosphate + Isopentenyl diphosphate <=> Diphosphate + trans,trans-Farnesyl diphosphate (R02003, EC 2.5.1.10). Catalysed by farnesyl diphosphate synthase: ispA.
Step 3: trans,trans-Farnesyl diphosphate + Isopentenyl diphosphate <=> Geranylgeranyl diphosphate. Reaction R02061. No gene is listed for this step.

## Glutathione biosynthesis, glutamate => glutathione (module M00118, complete in this genome)
Step 1: L-Glutamate <=> gamma-L-Glutamyl-L-cysteine. ATP + L-Glutamate + L-Cysteine <=> ADP + Orthophosphate + gamma-L-Glutamyl-L-cysteine (R00894, EC 6.3.2.2). Catalysed by glutamate---cysteine ligase: gshA (LPV_2123); glutamate---cysteine ligase / carboxylate-amine ligase: LPV_3069.
Step 2: gamma-L-Glutamyl-L-cysteine <=> Glutathione. ATP + gamma-L-Glutamyl-L-cysteine + Glycine <=> ADP + Orthophosphate + Glutathione (R00497, EC 6.3.2.3). Catalysed by glutathione synthase: gshB (LPV_2122).

## Phosphate acetyltransferase-acetate kinase pathway, acetyl-CoA => acetate (module M00579, complete in this genome)
Step 1: Acetyl-CoA <=> Acetyl phosphate. Acetyl-CoA + Orthophosphate <=> CoA + Acetyl phosphate (R00230, EC 2.3.1.8). Catalysed by phosphate acetyltransferase: pta (LPV_2534).
Step 2: Acetyl phosphate <=> Acetate. ATP + Acetate <=> ADP + Acetyl phosphate (R00315, EC 2.7.2.1). Catalysed by acetate kinase: ack (LPV_2535).

## Proline degradation, proline => glutamate (module M00970, complete in this genome)
Step 1: L-Proline <=> (S)-1-Pyrroline-5-carboxylate. L-Proline + Quinone <=> (S)-1-Pyrroline-5-carboxylate + Hydroquinone (R01253, EC 1.5.5.2). Catalysed by RHH-type transcriptional regulator, proline utilization regulon repressor / proline dehydrogenase / delta 1-pyrroline-5-carboxylate dehydrogenase: putA (LPV_1960).
Step 2: (S)-1-Pyrroline-5-carboxylate <=> L-Glutamate 5-semialdehyde. L-Glutamate 5-semialdehyde <=> (S)-1-Pyrroline-5-carboxylate + H2O (R03314). Non-enzymatic.
Step 3: L-Glutamate 5-semialdehyde <=> L-Glutamate. L-Glutamate 5-semialdehyde + NADP+ + H2O <=> L-Glutamate + NADPH + H+ (R13148, EC 1.2.1.88). Catalysed by RHH-type transcriptional regulator, proline utilization regulon repressor / proline dehydrogenase / delta 1-pyrroline-5-carboxylate dehydrogenase: putA.

## UDP-GlcA/GalA biosynthesis, UDP-Glc => UDP-GlcA => UDP-GalA (module M00999, complete in this genome)
Step 1: UDP-glucose <=> UDP-glucuronate. UDP-glucose + H2O + 2 NAD+ <=> UDP-glucuronate + 2 NADH + 2 H+ (R00286, EC 1.1.1.22). Catalysed by UDPglucose 6-dehydrogenase: ugd (LPV_1959).
Step 2: UDP-glucuronate <=> UDP-D-galacturonate (R01385, EC 5.1.3.6). Catalysed by UDP-glucuronate 4-epimerase: LPV_1958.

## Tetrahydrofolate biosynthesis, GTP => THF (module M00126, partly present)
Step 1: GTP <=> Formamidopyrimidine nucleoside triphosphate. Reaction R00428 (folE), as in step 1 of module M00988.
Step 2: Formamidopyrimidine nucleoside triphosphate <=> 2,5-Diaminopyrimidine nucleoside triphosphate. Reaction R05046 (folE), as in step 2 of module M00988.
Step 3: 2,5-Diaminopyrimidine nucleoside triphosphate <=> 2,5-Diamino-6-(5'-triphosphoryl-3',4'-trihydroxy-2'-oxopentyl)-amino-4-oxopyrimidine. Reaction R05048 (folE), as in step 3 of module M00988.
Step 4: 2,5-Diamino-6-(5'-triphosphoryl-3',4'-trihydroxy-2'-oxopentyl)-amino-4-oxopyrimidine <=> 7,8-Dihydroneopterin 3'-triphosphate. Reaction R04639 (folE), as in step 4 of module M00988.
Step 5: 7,8-Dihydroneopterin 3'-triphosphate <=> Dihydroneopterin phosphate. Reaction R04638. No gene is listed for this step.
Step 6: Dihydroneopterin phosphate <=> 7,8-Dihydroneopterin. Reaction R04621. No gene is listed for this step.
Step 7: 7,8-Dihydroneopterin <=> 6-(Hydroxymethyl)-7,8-dihydropterin. 7,8-Dihydroneopterin <=> Glycolaldehyde + 6-(Hydroxymethyl)-7,8-dihydropterin (R03504, EC 4.1.2.25). Catalysed by 7,8-dihydroneopterin aldolase/epimerase/oxygenase: folB (LPV_2333).
Step 8: 6-(Hydroxymethyl)-7,8-dihydropterin <=> 6-Hydroxymethyl-7,8-dihydropterin diphosphate. ATP + 6-(Hydroxymethyl)-7,8-dihydropterin <=> AMP + 6-Hydroxymethyl-7,8-dihydropterin diphosphate (R03503, EC 2.7.6.3). Catalysed by 2-amino-4-hydroxy-6-hydroxymethyldihydropteridine diphosphokinase: folK (LPV_1673).
Step 9: From the product of step 7: 6-(Hydroxymethyl)-7,8-dihydropterin <=> Dihydropteroate. 6-(Hydroxymethyl)-7,8-dihydropterin + 4-Aminobenzoate <=> Dihydropteroate + H2O (R03066, EC 2.5.1.15). Catalysed by dihydropteroate synthase: folP (LPV_3146).
Step 10: From the product of step 8: 6-Hydroxymethyl-7,8-dihydropterin diphosphate <=> Dihydropteroate. 6-Hydroxymethyl-7,8-dihydropterin diphosphate + 4-Aminobenzoate <=> Diphosphate + Dihydropteroate (R03067, EC 2.5.1.15). Catalysed by dihydropteroate synthase: folP.
Step 11: Dihydropteroate <=> Dihydrofolate. ATP + Dihydropteroate + L-Glutamate <=> ADP + Orthophosphate + Dihydrofolate (R02237, EC 6.3.2.12, 6.3.2.17). Catalysed by dihydrofolate synthase / folylpolyglutamate synthase: folC (LPV_1455).
Step 12: Dihydrofolate <=> Tetrahydrofolate. Tetrahydrofolate + NAD+ <=> Dihydrofolate + NADH + H+ (R00936, EC 1.5.1.3). Catalysed by dihydrofolate reductase: folA (LPV_0395). Alternatively: Tetrahydrofolate + NADP+ <=> Dihydrofolate + NADPH + H+ (R00939, EC 1.5.1.3). Catalysed by dihydrofolate reductase: folA.

## De novo purine biosynthesis, PRPP + glutamine => IMP (module M00048, partly present)
Step 1: 5-Phospho-alpha-D-ribose 1-diphosphate + L-Glutamine <=> 5-Phosphoribosylamine. 5-Phosphoribosylamine + Diphosphate + L-Glutamate <=> L-Glutamine + 5-Phospho-alpha-D-ribose 1-diphosphate + H2O (R01072, EC 2.4.2.14). Catalysed by amidophosphoribosyltransferase: purF (LPV_1935).
Step 2: 5-Phosphoribosylamine <=> 5'-Phosphoribosylglycinamide. ATP + 5-Phosphoribosylamine + Glycine <=> ADP + Orthophosphate + 5'-Phosphoribosylglycinamide (R04144, EC 6.3.4.13). Catalysed by phosphoribosylamine---glycine ligase: purD (LPV_1934).
Step 3: 5'-Phosphoribosylglycinamide <=> 5'-Phosphoribosyl-N-formylglycinamide. 10-Formyltetrahydrofolate + 5'-Phosphoribosylglycinamide <=> Tetrahydrofolate + 5'-Phosphoribosyl-N-formylglycinamide (R04325, EC 2.1.2.2). Catalysed by phosphoribosylglycinamide formyltransferase 1: purN (LPV_1933).
Step 4: 5'-Phosphoribosyl-N-formylglycinamide <=> 2-(Formamido)-N1-(5'-phosphoribosyl)acetamidine. ATP + 5'-Phosphoribosyl-N-formylglycinamide + L-Glutamine + H2O <=> ADP + Orthophosphate + 2-(Formamido)-N1-(5'-phosphoribosyl)acetamidine + L-Glutamate (R04463, EC 6.3.5.3). Catalysed by phosphoribosylformylglycinamidine synthase subunit PurQ / glutaminase: purQ (LPV_1937); phosphoribosylformylglycinamidine synthase subunit PurL: purL (LPV_1939).
Step 5: 2-(Formamido)-N1-(5'-phosphoribosyl)acetamidine <=> Aminoimidazole ribotide. ATP + 2-(Formamido)-N1-(5'-phosphoribosyl)acetamidine <=> ADP + Orthophosphate + Aminoimidazole ribotide (R04208, EC 6.3.3.1). Catalysed by phosphoribosylformylglycinamidine cyclo-ligase: purM (LPV_1938).
Step 6: Aminoimidazole ribotide <=> 5-Carboxyamino-1-(5-phospho-D-ribosyl)imidazole. ATP + Aminoimidazole ribotide + HCO3- <=> ADP + Orthophosphate + 5-Carboxyamino-1-(5-phospho-D-ribosyl)imidazole (R07404, EC 6.3.4.18). Catalysed by 5-(carboxyamino)imidazole ribonucleotide synthase: purK (LPV_0297).
Step 7: 5-Carboxyamino-1-(5-phospho-D-ribosyl)imidazole <=> 1-(5-Phospho-D-ribosyl)-5-amino-4-imidazolecarboxylate (R07405, EC 5.4.99.18). Catalysed by 5-(carboxyamino)imidazole ribonucleotide mutase: purE (LPV_0298).
Step 8: 1-(5-Phospho-D-ribosyl)-5-amino-4-imidazolecarboxylate <=> 1-(5'-Phosphoribosyl)-5-amino-4-(N-succinocarboxamide)-imidazole. ATP + 1-(5-Phospho-D-ribosyl)-5-amino-4-imidazolecarboxylate + L-Aspartate <=> ADP + Orthophosphate + 1-(5'-Phosphoribosyl)-5-amino-4-(N-succinocarboxamide)-imidazole (R04591, EC 6.3.2.6). Catalysed by phosphoribosylaminoimidazole-succinocarboxamide synthase: purC (LPV_1936).
Step 9: 1-(5'-Phosphoribosyl)-5-amino-4-(N-succinocarboxamide)-imidazole <=> 1-(5'-Phosphoribosyl)-5-amino-4-imidazolecarboxamide. 1-(5'-Phosphoribosyl)-5-amino-4-(N-succinocarboxamide)-imidazole <=> Fumarate + 1-(5'-Phosphoribosyl)-5-amino-4-imidazolecarboxamide (R04559, EC 4.3.2.2). Catalysed by adenylosuccinate lyase: purB.
Step 10: 1-(5'-Phosphoribosyl)-5-amino-4-imidazolecarboxamide <=> 1-(5'-Phosphoribosyl)-5-formamido-4-imidazolecarboxamide. 10-Formyltetrahydrofolate + 1-(5'-Phosphoribosyl)-5-amino-4-imidazolecarboxamide <=> Tetrahydrofolate + 1-(5'-Phosphoribosyl)-5-formamido-4-imidazolecarboxamide (R04560, EC 2.1.2.3). Catalysed by phosphoribosylaminoimidazolecarboxamide formyltransferase / IMP cyclohydrolase: purH (LPV_0560).
Step 11: 1-(5'-Phosphoribosyl)-5-formamido-4-imidazolecarboxamide <=> IMP. IMP + H2O <=> 1-(5'-Phosphoribosyl)-5-formamido-4-imidazolecarboxamide (R01127, EC 3.5.4.10). Catalysed by phosphoribosylaminoimidazolecarboxamide formyltransferase / IMP cyclohydrolase: purH.

## Reductive citrate cycle (Arnon-Buchanan cycle) (module M00173, partly present)
Step 1: Acetyl-CoA <=> Pyruvate. Reaction R01196 (korA, LPV_1085), as in the alternative to steps 1-3 of module M00307.
Step 2: Pyruvate <=> Phosphoenolpyruvate. ATP + Pyruvate + H2O <=> AMP + Phosphoenolpyruvate + Orthophosphate (R00199, EC 2.7.9.2). Catalysed by pyruvate, water dikinase: ppsA (LPV_0932).
Step 3: Phosphoenolpyruvate <=> Oxaloacetate. Orthophosphate + Oxaloacetate <=> H2O + Phosphoenolpyruvate + CO2 (R00345, EC 4.1.1.31). Catalysed by phosphoenolpyruvate carboxylase: capP (LPV_1858).
Step 4: Oxaloacetate <=> (S)-Malate. Reaction R00342 (mdh), as in step 10 of module M00009.
Step 5: (S)-Malate <=> Fumarate. Reaction R01082 (fumC), as in step 9 of module M00009.
Step 6: Fumarate <=> Succinate. Reaction R02164 (sdhA, sdhB, sdhC, sdhD), as in step 8 of module M00009.
Step 7: Succinate <=> Succinyl-CoA. Reaction R00405 (sucD, sucC), as in step 7 of module M00009.
Step 8: Succinyl-CoA <=> 2-Oxoglutarate. Reaction R01197 (korA, LPV_1085), as in the alternative to steps 4-5 of module M00009.
Step 9: 2-Oxoglutarate <=> Isocitrate. Reaction R00267 (icd), as in step 3 of module M00009.
Step 10: Isocitrate <=> cis-Aconitate. Reaction R01900 (acnA), as in step 2 of module M00009.
Step 11: cis-Aconitate <=> Citrate. Reaction R01325 (acnA), as in step 2 of module M00009.
Step 12: Citrate <=> (3S)-Citryl-CoA. Reaction R01322. No gene is listed for this step.
Step 13: (3S)-Citryl-CoA <=> Oxaloacetate + Acetyl-CoA. Reaction R00354. No gene is listed for this step.

## KDO2-lipid A biosynthesis, Raetz pathway, LpxL-LpxM type (module M00060, partly present)
Step 1: UDP-N-acetyl-alpha-D-glucosamine <=> UDP-3-O-(3-hydroxytetradecanoyl)-N-acetylglucosamine. (3R)-3-Hydroxytetradecanoyl-[acyl-carrier protein] + UDP-N-acetyl-alpha-D-glucosamine <=> Acyl-carrier protein + UDP-3-O-(3-hydroxytetradecanoyl)-N-acetylglucosamine (R04567, EC 2.3.1.129). Catalysed by UDP-N-acetylglucosamine acyltransferase: lpxA (LPV_0613), lpxA (LPV_3326).
Step 2: UDP-3-O-(3-hydroxytetradecanoyl)-N-acetylglucosamine <=> UDP-3-O-(3-hydroxytetradecanoyl)-D-glucosamine. UDP-3-O-(3-hydroxytetradecanoyl)-N-acetylglucosamine + H2O <=> UDP-3-O-(3-hydroxytetradecanoyl)-D-glucosamine + Acetate (R04587, EC 3.5.1.108). Catalysed by UDP-3-O-[3-hydroxymyristoyl] N-acetylglucosamine deacetylase: lpxC (LPV_2945).
Step 3: UDP-3-O-(3-hydroxytetradecanoyl)-D-glucosamine <=> UDP-2,3-bis(3-hydroxytetradecanoyl)glucosamine. UDP-3-O-(3-hydroxytetradecanoyl)-D-glucosamine + (3R)-3-Hydroxytetradecanoyl-[acyl-carrier protein] <=> UDP-2,3-bis(3-hydroxytetradecanoyl)glucosamine + Acyl-carrier protein (R04550, EC 2.3.1.191). Catalysed by UDP-3-O-[3-hydroxymyristoyl] glucosamine N-acyltransferase: lpxD (LPV_0116), lpxD (LPV_0610), lpxD (LPV_3325).
Step 4: UDP-2,3-bis(3-hydroxytetradecanoyl)glucosamine <=> Lipid X. UDP-2,3-bis(3-hydroxytetradecanoyl)glucosamine + H2O <=> UMP + Lipid X (R04549, EC 3.6.1.54). Catalysed by UDP-2,3-diacylglucosamine hydrolase: LPV_1687.
Step 5: UDP-2,3-bis(3-hydroxytetradecanoyl)glucosamine + Lipid X <=> Lipid A disaccharide. UDP-2,3-bis(3-hydroxytetradecanoyl)glucosamine + Lipid X <=> UDP + Lipid A disaccharide (R04606, EC 2.4.1.182). Catalysed by lipid-A-disaccharide synthase: lpxB (LPV_1484), lpxB (LPV_3324).
Step 6: Lipid A disaccharide <=> 2,3,2'3'-Tetrakis(3-hydroxytetradecanoyl)-D-glucosaminyl-1,6-beta-D-glucosamine 1,4'-bisphosphate. ATP + Lipid A disaccharide <=> ADP + 2,3,2'3'-Tetrakis(3-hydroxytetradecanoyl)-D-glucosaminyl-1,6-beta-D-glucosamine 1,4'-bisphosphate (R04657, EC 2.7.1.130). Catalysed by tetraacyldisaccharide 4'-kinase: lpxK (LPV_2090).
Step 7: 2,3,2'3'-Tetrakis(3-hydroxytetradecanoyl)-D-glucosaminyl-1,6-beta-D-glucosamine 1,4'-bisphosphate <=> 3-Deoxy-D-manno-octulosonyl-lipid IV(A). 2,3,2'3'-Tetrakis(3-hydroxytetradecanoyl)-D-glucosaminyl-1,6-beta-D-glucosamine 1,4'-bisphosphate + CMP-3-deoxy-D-manno-octulosonate <=> 3-Deoxy-D-manno-octulosonyl-lipid IV(A) + CMP (R04658, EC 2.4.99.12). Catalysed by 3-deoxy-D-manno-octulosonic-acid transferase: kdtA (LPV_2611).
Step 8: 3-Deoxy-D-manno-octulosonyl-lipid IV(A) <=> KDO2-lipid IVA. 3-Deoxy-D-manno-octulosonyl-lipid IV(A) + CMP-3-deoxy-D-manno-octulosonate <=> KDO2-lipid IVA + CMP (R05074, EC 2.4.99.13). Catalysed by 3-deoxy-D-manno-octulosonic-acid transferase: kdtA.
Step 9: KDO2-lipid IVA <=> Lauroyl-KDO2-lipid IV(A). Dodecanoyl-[acyl-carrier protein] + KDO2-lipid IVA <=> Lauroyl-KDO2-lipid IV(A) + Acyl-carrier protein (R05146, EC 2.3.1.241). Catalysed by Kdo2-lipid IVA lauroyltransferase/acyltransferase: waaM (LPV_0457), waaM (LPV_3322), LPV_3323.
Step 10: Lauroyl-KDO2-lipid IV(A) <=> KDO2-lipid A. Reaction R05075. No gene is listed for this step.

## Pentose phosphate pathway (Pentose phosphate cycle) (module M00004, partly present)
Step 1: beta-D-Glucose 6-phosphate <=> D-Glucono-1,5-lactone 6-phosphate. Reaction R02736 (zwf), as in step 1 of module M00008. Alternatively: beta-D-Glucose 6-phosphate + NAD+ <=> D-Glucono-1,5-lactone 6-phosphate + NADH + H+ (R10907, EC 1.1.1.363). Catalysed by glucose-6-phosphate 1-dehydrogenase: zwf.
Step 2: D-Glucono-1,5-lactone 6-phosphate <=> 6-Phospho-D-gluconate. Reaction R02035 (pgl), as in step 2 of module M00008.
Step 3: 6-Phospho-D-gluconate <=> D-Ribulose 5-phosphate. Reaction R01528 or R10221. No gene is listed for this step.
Step 4: D-Ribulose 5-phosphate <=> D-Xylulose 5-phosphate (R01529, EC 5.1.3.1). Catalysed by ribulose-phosphate 3-epimerase: rpe (LPV_0785).
Step 5: From the product of step 3: D-Ribulose 5-phosphate <=> D-Ribose 5-phosphate. D-Ribose 5-phosphate <=> D-Ribulose 5-phosphate (R01056, EC 5.3.1.6). Catalysed by ribose 5-phosphate isomerase A: rpiA (LPV_0109).
Step 6: D-Ribose 5-phosphate + D-Xylulose 5-phosphate <=> Sedoheptulose 7-phosphate + D-Glyceraldehyde 3-phosphate. Sedoheptulose 7-phosphate + D-Glyceraldehyde 3-phosphate <=> D-Ribose 5-phosphate + D-Xylulose 5-phosphate (R01641, EC 2.2.1.1). Catalysed by transketolase: tkt (LPV_0157).
Step 7: Sedoheptulose 7-phosphate + D-Glyceraldehyde 3-phosphate <=> D-Erythrose 4-phosphate + D-Fructose 6-phosphate. Reaction R08575. No gene is listed for this step.
Step 8: D-Erythrose 4-phosphate + D-Xylulose 5-phosphate <=> D-Fructose 6-phosphate + D-Glyceraldehyde 3-phosphate. D-Fructose 6-phosphate + D-Glyceraldehyde 3-phosphate <=> D-Erythrose 4-phosphate + D-Xylulose 5-phosphate (R01067, EC 2.2.1.1). Catalysed by transketolase: tkt.
Step 9: D-Fructose 6-phosphate <=> alpha-D-Glucose 6-phosphate. Reaction R13199 (gpi), as in step 2 of module M00001.
Step 10: alpha-D-Glucose 6-phosphate <=> beta-D-Glucose 6-phosphate (R02739, EC 5.3.1.9). Catalysed by glucose-6-phosphate isomerase: gpi.

## Riboflavin biosynthesis, plants and bacteria, GTP => riboflavin/FMN/FAD (module M00125, partly present)
Step 1: GTP <=> 2,5-Diamino-6-(5-phospho-D-ribosylamino)pyrimidin-4(3H)-one. GTP + 4 H2O <=> Formate + 2,5-Diamino-6-(5-phospho-D-ribosylamino)pyrimidin-4(3H)-one + 2 Orthophosphate (R00425, EC 3.5.4.25). Catalysed by 3,4-dihydroxy 2-butanone 4-phosphate synthase / GTP cyclohydrolase II: ribA (LPV_1335).
Step 2: 2,5-Diamino-6-(5-phospho-D-ribosylamino)pyrimidin-4(3H)-one <=> 5-Amino-6-(5'-phosphoribosylamino)uracil. 2,5-Diamino-6-(5-phospho-D-ribosylamino)pyrimidin-4(3H)-one + H2O <=> 5-Amino-6-(5'-phosphoribosylamino)uracil + Ammonia (R03459, EC 3.5.4.26). Catalysed by diaminohydroxyphosphoribosylaminopyrimidine deaminase / 5-amino-6-(5-phosphoribosylamino)uracil reductase: ribD (LPV_1333).
Step 3: 5-Amino-6-(5'-phosphoribosylamino)uracil <=> 5-Amino-6-(5'-phospho-D-ribitylamino)uracil. 5-Amino-6-(5'-phospho-D-ribitylamino)uracil + NADP+ <=> 5-Amino-6-(5'-phosphoribosylamino)uracil + NADPH + H+ (R03458, EC 1.1.1.193). Catalysed by diaminohydroxyphosphoribosylaminopyrimidine deaminase / 5-amino-6-(5-phosphoribosylamino)uracil reductase: ribD.
Step 4: 5-Amino-6-(5'-phospho-D-ribitylamino)uracil <=> 5-Amino-6-(1-D-ribitylamino)uracil. Reaction R07280. No gene is listed for this step.
Step 5: New starting compound: D-Ribulose 5-phosphate <=> L-3,4-Dihydroxybutan-2-one 4-phosphate. D-Ribulose 5-phosphate <=> L-3,4-Dihydroxybutan-2-one 4-phosphate + Formate (R07281, EC 4.1.99.12). Catalysed by 3,4-dihydroxy 2-butanone 4-phosphate synthase / GTP cyclohydrolase II: ribA.
Step 6: 5-Amino-6-(1-D-ribitylamino)uracil + L-3,4-Dihydroxybutan-2-one 4-phosphate <=> 6,7-Dimethyl-8-(D-ribityl)lumazine. 5-Amino-6-(1-D-ribitylamino)uracil + L-3,4-Dihydroxybutan-2-one 4-phosphate <=> 6,7-Dimethyl-8-(D-ribityl)lumazine + 2 H2O + Orthophosphate (R04457, EC 2.5.1.78). Catalysed by 6,7-dimethyl-8-ribityllumazine synthase: ribH (LPV_1336).
Step 7: 6,7-Dimethyl-8-(D-ribityl)lumazine <=> Riboflavin. 2 6,7-Dimethyl-8-(D-ribityl)lumazine <=> Riboflavin + 5-Amino-6-(1-D-ribitylamino)uracil (R00066, EC 2.5.1.9). Catalysed by riboflavin synthase: ribE (LPV_1334).
Step 8: Riboflavin <=> FMN. ATP + Riboflavin <=> ADP + FMN (R00549, EC 2.7.1.26). Catalysed by riboflavin kinase / FMN adenylyltransferase: ribF (LPV_1073).
Step 9: FMN <=> FAD. ATP + FMN <=> Diphosphate + FAD (R00161, EC 2.7.7.2). Catalysed by riboflavin kinase / FMN adenylyltransferase: ribF.

## Leucine degradation, leucine => acetoacetate + acetyl-CoA (module M00036, partly present)
Step 1: L-Leucine <=> 4-Methyl-2-oxopentanoate. Reaction R01090. No gene is listed for this step.
Step 2: 4-Methyl-2-oxopentanoate + Enzyme N6-(lipoyl)lysine => [Dihydrolipoyllysine-residue (2-methylpropanoyl)transferase] S-(3-methylbutanoyl)dihydrolipoyllysine. 4-Methyl-2-oxopentanoate + Thiamin diphosphate <=> 3-Methyl-1-hydroxybutyl-ThPP + CO2 (R07601, EC 1.2.4.4). Catalysed by 2-oxoisovalerate dehydrogenase E1 component subunit alpha: LPV_1693; 2-oxoisovalerate dehydrogenase E1 component subunit beta: LPV_1694; 2-oxoisovalerate dehydrogenase E1 component: LPV_2911. Then: 3-Methyl-1-hydroxybutyl-ThPP + Enzyme N6-(lipoyl)lysine <=> [Dihydrolipoyllysine-residue (2-methylpropanoyl)transferase] S-(3-methylbutanoyl)dihydrolipoyllysine + Thiamin diphosphate (R07602, EC 1.2.4.4). Catalysed by 2-oxoisovalerate dehydrogenase E1 component subunit alpha: LPV_1693; 2-oxoisovalerate dehydrogenase E1 component subunit beta: LPV_1694; 2-oxoisovalerate dehydrogenase E1 component: LPV_2911.
Step 3: [Dihydrolipoyllysine-residue (2-methylpropanoyl)transferase] S-(3-methylbutanoyl)dihydrolipoyllysine <=> 3-Methylbutanoyl-CoA + Enzyme N6-(dihydrolipoyl)lysine. 3-Methylbutanoyl-CoA + Enzyme N6-(dihydrolipoyl)lysine <=> CoA + [Dihydrolipoyllysine-residue (2-methylpropanoyl)transferase] S-(3-methylbutanoyl)dihydrolipoyllysine (R04097, EC 2.3.1.168). Catalysed by 2-oxoisovalerate dehydrogenase E2 component (dihydrolipoyl transacylase): odp (LPV_1695).
Step 4: Enzyme N6-(dihydrolipoyl)lysine <=> Enzyme N6-(lipoyl)lysine. Reaction R07618 (lpd), as in step 6 of module M00009.
Step 5: From the product of step 3: 3-Methylbutanoyl-CoA <=> 3-Methylcrotonyl-CoA. 3-Methylbutanoyl-CoA + FAD <=> 3-Methylcrotonyl-CoA + FADH2 (R04095, EC 1.3.8.4). Catalysed by isovaleryl-CoA dehydrogenase: ivd (LPV_2096).
Step 6: 3-Methylcrotonyl-CoA <=> 3-Methylglutaconyl-CoA. ATP + 3-Methylcrotonyl-CoA + HCO3- <=> ADP + Orthophosphate + 3-Methylglutaconyl-CoA (R04138, EC 6.4.1.4). Catalysed by 3-methylcrotonyl-CoA carboxylase alpha subunit: mccA (LPV_2101); 3-methylcrotonyl-CoA carboxylase beta subunit: LPV_2099.
Step 7: 3-Methylglutaconyl-CoA <=> (S)-3-Hydroxy-3-methylglutaryl-CoA. (S)-3-Hydroxy-3-methylglutaryl-CoA <=> 3-Methylglutaconyl-CoA + H2O (R02085, EC 4.2.1.18). Catalysed by methylglutaconyl-CoA hydratase: LPV_2100.
Step 8: (S)-3-Hydroxy-3-methylglutaryl-CoA <=> Acetoacetate. (S)-3-Hydroxy-3-methylglutaryl-CoA <=> Acetyl-CoA + Acetoacetate (R01360, EC 4.1.3.4). Catalysed by hydroxymethylglutaryl-CoA lyase: mvaB (LPV_2102).

## Ubiquinone biosynthesis, prokaryotes, chorismate (+ polyprenyl-PP) => ubiquinol (module M00117, partly present)
Step 1: Chorismate <=> 4-Hydroxybenzoate. Reaction R01302. No gene is listed for this step.
Step 2: 4-Hydroxybenzoate + all-trans-Polyprenyl diphosphate <=> 4-Hydroxy-3-polyprenylbenzoate. all-trans-Polyprenyl diphosphate + 4-Hydroxybenzoate <=> 4-Hydroxy-3-polyprenylbenzoate + Diphosphate (R05000, EC 2.5.1.39). Catalysed by 4-hydroxybenzoate polyprenyltransferase: ubiA (LPV_1548).
Step 3: 4-Hydroxy-3-polyprenylbenzoate <=> 2-Polyprenylphenol. 2-Polyprenylphenol + CO2 <=> 4-Hydroxy-3-polyprenylbenzoate (R04985, EC 4.1.1.98). Catalysed by 4-hydroxy-3-polyprenylbenzoate decarboxylase: ubiD (LPV_3307); flavin prenyltransferase: ubiX (LPV_3241).
Step 4: 2-Polyprenylphenol <=> 2-Polyprenyl-6-hydroxyphenol. 2-Polyprenylphenol + NADPH + H+ + Oxygen <=> 2-Polyprenyl-6-hydroxyphenol + NADP+ + H2O (R08768, EC 1.14.13.240). Catalysed by 2-polyprenylphenol 6-hydroxylase: visC (LPV_0094).
Step 5: 2-Polyprenyl-6-hydroxyphenol <=> 2-Polyprenyl-6-methoxyphenol. 2-Polyprenyl-6-hydroxyphenol + S-Adenosyl-L-methionine <=> 2-Polyprenyl-6-methoxyphenol + S-Adenosyl-L-homocysteine (R08769, EC 2.1.1.222). Catalysed by 2-polyprenyl-6-hydroxyphenyl methylase / 3-demethylubiquinone-9 3-methyltransferase: ubiG (LPV_1964).
Step 6: 2-Polyprenyl-6-methoxyphenol <=> 2-Methoxy-6-all-trans-polyprenyl-1,4-benzoquinol. 2-Polyprenyl-6-methoxyphenol + Oxygen <=> 2-Methoxy-6-all-trans-polyprenyl-1,4-benzoquinol + H2O (R12658, EC 1.14.13.-). Catalysed by 2-octaprenyl-6-methoxyphenol hydroxylase: ubiH (LPV_0093).
Step 7: 2-Methoxy-6-all-trans-polyprenyl-1,4-benzoquinol <=> 5-Methoxy-2-methyl-3-(all-trans-polyprenyl)benzene-1,4-diol. S-Adenosyl-L-methionine + 2-Methoxy-6-all-trans-polyprenyl-1,4-benzoquinol <=> S-Adenosyl-L-homocysteine + 5-Methoxy-2-methyl-3-(all-trans-polyprenyl)benzene-1,4-diol (R09737, EC 2.1.1.201). Catalysed by demethylmenaquinone methyltransferase / 2-methoxy-6-polyprenyl-1,4-benzoquinol methylase: ubiE (LPV_3264).
Step 8: 5-Methoxy-2-methyl-3-(all-trans-polyprenyl)benzene-1,4-diol <=> 3-Demethylubiquinol. 5-Methoxy-2-methyl-3-(all-trans-polyprenyl)benzene-1,4-diol + Reduced acceptor + Oxygen <=> 3-Demethylubiquinol + Acceptor + H2O (R12067, EC 1.14.99.60). Catalysed by 3-demethoxyubiquinol 3-hydroxylase: LPV_0033.
Step 9: 3-Demethylubiquinol <=> Ubiquinol. S-Adenosyl-L-methionine + 3-Demethylubiquinol <=> S-Adenosyl-L-homocysteine + Ubiquinol (R12657, EC 2.1.1.64). Catalysed by 2-polyprenyl-6-hydroxyphenyl methylase / 3-demethylubiquinone-9 3-methyltransferase: ubiG.

## De novo pyrimidine biosynthesis, glutamine (+ PRPP) => UMP (module M00051, partly present)
Step 1: L-Glutamine <=> Carbamoyl phosphate. 2 ATP + L-Glutamine + HCO3- + H2O <=> 2 ADP + Orthophosphate + L-Glutamate + Carbamoyl phosphate (R00575, EC 6.3.5.5). Catalysed by carbamoyl-phosphate synthase large subunit: carB (LPV_2964); carbamoyl-phosphate synthase small subunit: carA (LPV_2327).
Step 2: Carbamoyl phosphate <=> N-Carbamoyl-L-aspartate. Carbamoyl phosphate + L-Aspartate <=> Orthophosphate + N-Carbamoyl-L-aspartate (R01397, EC 2.1.3.2). Catalysed by aspartate carbamoyltransferase catalytic subunit: pyrB (LPV_0695).
Step 3: N-Carbamoyl-L-aspartate <=> (S)-Dihydroorotate. (S)-Dihydroorotate + H2O <=> N-Carbamoyl-L-aspartate (R01993, EC 3.5.2.3). Catalysed by dihydroorotase: pyrC (LPV_3350).
Step 4: (S)-Dihydroorotate <=> Orotate. (S)-Dihydroorotate + Quinone <=> Orotate + Hydroquinone (R01868, EC 1.3.5.2). Catalysed by dihydroorotate dehydrogenase: pyrD (LPV_2093).
Step 5: Orotate + 5-Phospho-alpha-D-ribose 1-diphosphate <=> Orotidine 5'-phosphate. Orotidine 5'-phosphate + Diphosphate <=> Orotate + 5-Phospho-alpha-D-ribose 1-diphosphate (R01870, EC 2.4.2.10). Catalysed by orotate phosphoribosyltransferase: pyrE (LPV_1361).
Step 6: Orotidine 5'-phosphate <=> UMP. Orotidine 5'-phosphate <=> UMP + CO2 (R00965, EC 4.1.1.23). Catalysed by orotidine-5'-phosphate decarboxylase: pyrF (LPV_1542).

## Pyridoxal phosphate biosynthesis, erythrose-4P => pyridoxal-P (module M00124, partly present)
Step 1: D-Erythrose 4-phosphate <=> 4-Phospho-D-erythronate. Reaction R01825. No gene is listed for this step.
Step 2: 4-Phospho-D-erythronate <=> 2-Oxo-3-hydroxy-4-phosphobutanoate. 4-Phospho-D-erythronate + NAD+ <=> 2-Oxo-3-hydroxy-4-phosphobutanoate + NADH + H+ (R04210, EC 1.1.1.290). Catalysed by erythronate-4-phosphate dehydrogenase: pdxB (LPV_1054).
Step 3: 2-Oxo-3-hydroxy-4-phosphobutanoate <=> O-Phospho-4-hydroxy-L-threonine. O-Phospho-4-hydroxy-L-threonine + 2-Oxoglutarate <=> 2-Oxo-3-hydroxy-4-phosphobutanoate + L-Glutamate (R05085, EC 2.6.1.52). Catalysed by phosphoserine aminotransferase: serC (LPV_1535).
Step 4: O-Phospho-4-hydroxy-L-threonine <=> 2-Amino-3-oxo-4-phosphonooxybutyrate. O-Phospho-4-hydroxy-L-threonine + NAD+ <=> 2-Amino-3-oxo-4-phosphonooxybutyrate + NADH + H+ (R05681, EC 1.1.1.262). Catalysed by 4-hydroxythreonine-4-phosphate dehydrogenase: pdxA (LPV_0394).
Step 5: 2-Amino-3-oxo-4-phosphonooxybutyrate <=> 3-Amino-2-oxopropyl phosphate. 2-Amino-3-oxo-4-phosphonooxybutyrate <=> 3-Amino-2-oxopropyl phosphate + CO2 (R07406, EC 1.1.1.262). Catalysed by 4-hydroxythreonine-4-phosphate dehydrogenase: pdxA.
Step 6: 3-Amino-2-oxopropyl phosphate <=> Pyridoxine phosphate. 3-Amino-2-oxopropyl phosphate + 1-Deoxy-D-xylulose 5-phosphate <=> Pyridoxine phosphate + Orthophosphate + 2 H2O (R05838, EC 2.6.99.2). Catalysed by pyridoxine 5-phosphate synthase: pdxJ (LPV_1083).
Step 7: Pyridoxine phosphate <=> Pyridoxal phosphate. Pyridoxine phosphate + Oxygen <=> Hydrogen peroxide + Pyridoxal phosphate (R00278, EC 1.4.3.5). Catalysed by pyridoxamine 5'-phosphate oxidase: pdxH (LPV_0646), pdxH (LPV_2387).

## Tyrosine degradation, tyrosine => homogentisate (module M00044, partly present)
Step 1: L-Tyrosine <=> 3-(4-Hydroxyphenyl)pyruvate. L-Tyrosine + 2-Oxoglutarate <=> 3-(4-Hydroxyphenyl)pyruvate + L-Glutamate (R00734, EC 2.6.1.1, 2.6.1.9). Catalysed by aspartate aminotransferase: LPV_0086, aspB (LPV_2868); histidinol-phosphate aminotransferase: hisC.
Step 2: 3-(4-Hydroxyphenyl)pyruvate <=> Homogentisate. 3-(4-Hydroxyphenyl)pyruvate + Oxygen <=> Homogentisate + CO2 (R02521, EC 1.13.11.27). Catalysed by 4-hydroxyphenylpyruvate dioxygenase: lly (LPV_2551).
Step 3: Homogentisate <=> 4-Maleylacetoacetate. Homogentisate + Oxygen <=> 4-Maleylacetoacetate (R02519, EC 1.13.11.5). Catalysed by homogentisate 1,2-dioxygenase: hmgA (LPV_1398).
Step 4: 4-Maleylacetoacetate <=> 4-Fumarylacetoacetate (R03181, EC 5.2.1.2). Catalysed by maleylacetoacetate isomerase: LPV_2553.
Step 5: 4-Fumarylacetoacetate <=> Acetoacetate + Fumarate. Acetoacetate + Fumarate <=> 4-Fumarylacetoacetate + H2O (R01364, EC 3.7.1.2). Catalysed by fumarylacetoacetate (FAA) hydrolase: LPV_2552.

## C5 isoprenoid biosynthesis, mevalonate pathway (module M00095, partly present)
Step 1: Acetyl-CoA <=> Acetoacetyl-CoA. Reaction R00238 (yfcY, atoB, fadA), as in step 28 of module M00087.
Step 2: Acetoacetyl-CoA + Acetyl-CoA <=> (S)-3-Hydroxy-3-methylglutaryl-CoA. Reaction R01978. No gene is listed for this step.
Step 3: (S)-3-Hydroxy-3-methylglutaryl-CoA <=> (R)-Mevalonate. Reaction R02082. No gene is listed for this step.
Step 4: (R)-Mevalonate <=> (R)-5-Phosphomevalonate. ATP + (R)-Mevalonate <=> ADP + (R)-5-Phosphomevalonate (R02245, EC 2.7.1.36). Catalysed by mevalonate kinase: LPV_2343.
Step 5: (R)-5-Phosphomevalonate <=> (R)-5-Diphosphomevalonate. Reaction R03245. No gene is listed for this step.
Step 6: (R)-5-Diphosphomevalonate <=> Isopentenyl diphosphate. ATP + (R)-5-Diphosphomevalonate <=> ADP + Orthophosphate + Isopentenyl diphosphate + CO2 (R01121, EC 4.1.1.33). Catalysed by diphosphomevalonate decarboxylase: LPV_2344.
Step 7: Isopentenyl diphosphate <=> Dimethylallyl diphosphate (R01123, EC 5.3.3.2). Catalysed by isopentenyl-diphosphate Delta-isomerase: fni (LPV_2354).

## Ketone body biosynthesis, acetyl-CoA => acetoacetate/3-hydroxybutyrate/acetone (module M00088, partly present)
Step 1: Acetyl-CoA <=> Acetoacetyl-CoA. Reaction R00238 (yfcY, atoB, fadA), as in step 28 of module M00087.
Step 2: Acetoacetyl-CoA + Acetyl-CoA <=> (S)-3-Hydroxy-3-methylglutaryl-CoA. Reaction R01978. No gene is listed for this step.
Step 3: (S)-3-Hydroxy-3-methylglutaryl-CoA <=> Acetoacetate + Acetyl-CoA. Reaction R01360 (mvaB), as in step 8 of module M00036.
Step 4: Acetoacetate <=> (R)-3-Hydroxybutanoate. (R)-3-Hydroxybutanoate + NAD+ <=> Acetoacetate + NADH + H+ (R01361, EC 1.1.1.30). Catalysed by 3-hydroxybutyrate dehydrogenase: LPV_2585.
Step 5: From the product of step 3: Acetoacetate <=> Acetone. Acetoacetate <=> Acetone + CO2 (R01366, EC 4.1.1.4). Catalysed by acetoacetate decarboxylase: LPV_0792.

## Arginine biosynthesis, glutamate => acetylcitrulline => arginine (module M00845, partly present)
Step 1: L-Glutamate <=> N-Acetyl-L-glutamate. Reaction R00259. No gene is listed for this step.
Step 2: N-Acetyl-L-glutamate <=> N-Acetyl-L-glutamate 5-phosphate. Reaction R02649. No gene is listed for this step.
Step 3: N-Acetyl-L-glutamate 5-phosphate <=> N-Acetyl-L-glutamate 5-semialdehyde. Reaction R03443. No gene is listed for this step.
Step 4: N-Acetyl-L-glutamate 5-semialdehyde <=> N-Acetylornithine. N-Acetylornithine + 2-Oxoglutarate <=> N-Acetyl-L-glutamate 5-semialdehyde + L-Glutamate (R02283, EC 2.6.1.11). Catalysed by acetylornithine/N-succinyldiaminopimelate aminotransferase: argD.
